A KEGG organism pathway
Organism: Chlamydia pneumoniae LPCoLN (Prokaryotes > Bacteria > Chlamydiota > Chlamydia)
Genes are placed on KEGG's reference pathway by orthology. The organism may not use every step.
Only part of this genome's gene assignments is listed here.

[Reactions]
L-Glutamine => D-Glucosamine 6-phosphate. L-Glutamine + D-Fructose 6-phosphate <=> L-Glutamate + D-Glucosamine 6-phosphate (R00768, EC 2.6.1.16). Catalysed by glutamine---fructose-6-phosphate transaminase (isomerizing): glmS (CPK_ORF00383).
L-Aspartate <=> Oxaloacetate. L-Aspartate + 2-Oxoglutarate <=> Oxaloacetate + L-Glutamate (R00355, EC 2.6.1.1). Catalysed by aspartate aminotransferase: CPK_ORF00146.

Name of this pathway: Alanine, aspartate and glutamate metabolism - Chlamydia pneumoniae LPCoLN
KEGG pathway clp00250
Class: Metabolism > Amino acid metabolism
